Pathway: Bacterial chemotaxis - Geobacter sp. M18
KEGG pathway geb02030
Organism: Geobacter sp. M18 (Prokaryotes > Bacteria > Thermodesulfobacteriota > Geobacter)
The steps and any description are KEGG's general ones. This genome's genes are matched to them by orthology.
Class: Cellular Processes > Cell motility

Interactions and regulation (reference wiring, genes placed by orthology):
- Key: -> activation, -| inhibition, => induced expression, =| repressed expression, --- binding, -+- dissociation, ..> indirect effect, -/- lost interaction, ... state change.
- GM18_0077 [cheA] group (GM18_0077 [cheA], GM18_0897 [cheA], GM18_1418 [cheA], GM18_2208 [cheA], GM18_3610 [cheA], GM18_3731 [cheA], GM18_4407 [cheA], GM18_4011 [cheA], GM18_1787 [cheA], GM18_2178 [cheA]) -> GM18_1417 [cheY] group (GM18_1417 [cheY], GM18_1303 [cheY], GM18_1975 [cheY], GM18_1981 [cheY], GM18_3600 [cheY], GM18_3611 [cheY], GM18_3730 [cheY], GM18_4275 [cheY], GM18_2821 [cheY]); GM18_0076 [cheB] group (GM18_0076 [cheB], GM18_0888 [cheB], GM18_0892 [cheB], GM18_1421 [cheB], GM18_1786 [cheB], GM18_2179 [cheB], GM18_2207 [cheB], GM18_4010 [cheB], GM18_3602 [cheB], GM18_4410 [cheB]); GM18_3638 [cheV] (phosphorylation)
- GM18_0076 [cheB] group -> GM18_0230 [mcp] group (GM18_0230 [mcp], GM18_0709 [mcp], GM18_1295 [mcp], GM18_0895 [mcp], GM18_1237 [mcp], GM18_1251 [mcp], GM18_1273 [mcp], GM18_1703 [mcp], GM18_2236 [mcp], GM18_2698 [mcp], GM18_2658 [mcp], GM18_2686 [mcp], GM18_3673 [mcp], GM18_3728 [mcp], GM18_4308 [mcp], GM18_4345 [mcp], GM18_3383 [mcp], GM18_3911 [mcp]) (demethylation, inhibition)
- GM18_0230 [mcp] group -> the complex of GM18_0079 [cheW] group (GM18_0079 [cheW], GM18_0896 [cheW], GM18_1789 [cheW], GM18_1991 [cheW], GM18_2174 [cheW], GM18_2176 [cheW], GM18_2210 [cheW], GM18_4013 [cheW], GM18_4015 [cheW], GM18_3606 [cheW], GM18_3608 [cheW], GM18_3729 [cheW], GM18_4406 [cheW], GM18_3125 [cheW]) + GM18_0077 [cheA] group
- GM18_1417 [cheY] group ..> the complex of GM18_4256 [fliN] + GM18_4257 [fliM] + GM18_4267 [fliG]
- GM18_1417 [cheY] group -+- GM18_3732 [cheC]
- GM18_3732 [cheC] --- GM18_1244 [cheD]/GM18_1420 [cheD]
- GM18_1244 [cheD]/GM18_1420 [cheD] -> GM18_0230 [mcp] group
- the complex of GM18_4256 [fliN] + GM18_4257 [fliM] + GM18_4267 [fliG] ..> the complex of GM18_4185 [motA] + GM18_4184 [motB]/GM18_3548 [motB]
- GM18_0080 [cheR] group (GM18_0080 [cheR], GM18_0894 [cheR], GM18_1419 [cheR], GM18_1790 [cheR], GM18_2175 [cheR], GM18_2211 [cheR], GM18_2357 [cheR], GM18_4014 [cheR], GM18_3603 [cheR], GM18_3727 [cheR], GM18_4408 [cheR]) -> GM18_0230 [mcp] group (methylation, inhibition)
- GM18_3366 [cheX]/GM18_4274 [cheX] -| GM18_1417 [cheY] group (dephosphorylation)
- GM18_4256 [fliN] -| GM18_1417 [cheY] group (dephosphorylation)

Genes:
- GM18_0230: methyl-accepting chemotaxis sensory transducer [K03406]
- GM18_0709: methyl-accepting chemotaxis sensory transducer [K03406]
- GM18_1295: methyl-accepting chemotaxis sensory transducer [K03406]
- GM18_0895: methyl-accepting chemotaxis sensory transducer with Cache sensor [K03406]
- GM18_1237: methyl-accepting chemotaxis sensory transducer [K03406]
- GM18_1251: methyl-accepting chemotaxis sensory transducer with Cache sensor [K03406]
- GM18_1273: methyl-accepting chemotaxis sensory transducer with Pas/Pac sensor [K03406]
- GM18_1703: methyl-accepting chemotaxis sensory transducer [K03406]
- GM18_2236: methyl-accepting chemotaxis sensory transducer [K03406]
- GM18_2698: methyl-accepting chemotaxis sensory transducer with Cache sensor [K03406]
- GM18_2658: methyl-accepting chemotaxis sensory transducer [K03406]
- GM18_2686: methyl-accepting chemotaxis sensory transducer [K03406]
- GM18_3673: methyl-accepting chemotaxis sensory transducer [K03406]
- GM18_3728: methyl-accepting chemotaxis sensory transducer [K03406]
- GM18_4308: methyl-accepting chemotaxis sensory transducer [K03406]
- GM18_4345: methyl-accepting chemotaxis sensory transducer [K03406]
- GM18_3383: methyl-accepting chemotaxis sensory transducer [K03406]
- GM18_3911: methyl-accepting chemotaxis sensory transducer [K03406]
- GM18_0077: CheA signal transduction histidine kinase [K03407; EC 2.7.13.3]
- GM18_0897: CheA signal transduction histidine kinase [K03407; EC 2.7.13.3]
- GM18_1418: CheA signal transduction histidine kinase [K03407; EC 2.7.13.3]
- GM18_2208: CheA signal transduction histidine kinase [K03407; EC 2.7.13.3]
- GM18_3610: CheA signal transduction histidine kinase [K03407; EC 2.7.13.3]
- GM18_3731: CheA signal transduction histidine kinase [K03407; EC 2.7.13.3]
- GM18_4407: CheA signal transduction histidine kinase [K03407; EC 2.7.13.3]
- GM18_4011: CheA signal transduction histidine kinase [K03407; EC 2.7.13.3]
- GM18_1787: CheA signal transduction histidine kinase [K03407; EC 2.7.13.3]
- GM18_2178: CheA signal transduction histidine kinase [K03407; EC 2.7.13.3]
- GM18_0079: CheW protein [K03408]
- GM18_0896: CheW protein [K03408]
- GM18_1789: CheW protein [K03408]
- GM18_1991: CheW protein [K03408]
- GM18_2174: CheW protein [K03408]
- GM18_2176: CheW protein [K03408]
- GM18_2210: CheW protein [K03408]
- GM18_4013: CheW protein [K03408]
- GM18_4015: CheW protein [K03408]
- GM18_3606: CheW protein [K03408]
- GM18_3608: CheW protein [K03408]
- GM18_3729: CheW protein [K03408]
- GM18_4406: CheW protein [K03408]
- GM18_3125: CheW protein [K03408]
- GM18_1417: response regulator receiver protein [K03413]
- GM18_1303: response regulator receiver protein [K03413]
- GM18_1975: response regulator receiver protein [K03413]
- GM18_1981: response regulator receiver protein [K03413]
- GM18_3600: response regulator receiver protein [K03413]
- GM18_3611: response regulator receiver protein [K03413]
- GM18_3730: response regulator receiver protein [K03413]
- GM18_4275: response regulator receiver protein [K03413]
- GM18_2821: response regulator receiver protein [K03413]
- GM18_3732: CheC, inhibitor of MCP methylation [K03410]
- GM18_3366: inhibitor of MCP methylation CheC-like protein [K03409]
- GM18_4274: inhibitor of MCP methylation CheC-like protein [K03409]
- GM18_0076: response regulator receiver modulated CheB methylesterase [K03412; EC 3.1.1.61, 3.5.1.44]
- GM18_0888: CheB methylesterase [K03412; EC 3.1.1.61, 3.5.1.44]
- GM18_0892: response regulator receiver modulated CheB methylesterase [K03412; EC 3.1.1.61, 3.5.1.44]
- GM18_1421: response regulator receiver modulated CheB methylesterase [K03412; EC 3.1.1.61, 3.5.1.44]
- GM18_1786: response regulator receiver modulated CheB methylesterase [K03412; EC 3.1.1.61, 3.5.1.44]
- GM18_2179: response regulator receiver modulated CheB methylesterase [K03412; EC 3.1.1.61, 3.5.1.44]
- GM18_2207: response regulator receiver modulated CheB methylesterase [K03412; EC 3.1.1.61, 3.5.1.44]
- GM18_4010: response regulator receiver modulated CheB methylesterase [K03412; EC 3.1.1.61, 3.5.1.44]
- GM18_3602: response regulator receiver modulated CheB methylesterase [K03412; EC 3.1.1.61, 3.5.1.44]
- GM18_4410: response regulator receiver modulated CheB methylesterase [K03412; EC 3.1.1.61, 3.5.1.44]
- GM18_3638: response regulator receiver modulated CheW protein [K03415]
- GM18_1244: CheD [K03411; EC 3.5.1.44]
- GM18_1420: CheD [K03411; EC 3.5.1.44]
- GM18_0080: MCP methyltransferase, CheR-type [K00575; EC 2.1.1.80]
- GM18_0894: MCP methyltransferase, CheR-type [K00575; EC 2.1.1.80]
- GM18_1419: MCP methyltransferase, CheR-type [K00575; EC 2.1.1.80]
- GM18_1790: MCP methyltransferase, CheR-type [K00575; EC 2.1.1.80]
- GM18_2175: MCP methyltransferase, CheR-type [K00575; EC 2.1.1.80]
- GM18_2211: MCP methyltransferase, CheR-type [K00575; EC 2.1.1.80]
- GM18_2357: MCP methyltransferase, CheR-type [K00575; EC 2.1.1.80]
- GM18_4014: MCP methyltransferase, CheR-type [K00575; EC 2.1.1.80]
- GM18_3603: MCP methyltransferase, CheR-type [K00575; EC 2.1.1.80]
- GM18_3727: MCP methyltransferase, CheR-type [K00575; EC 2.1.1.80]
- GM18_4408: MCP methyltransferase, CheR-type [K00575; EC 2.1.1.80]
- GM18_4267: flagellar motor switch protein FliG [K02410]
- GM18_4257: flagellar motor switch protein FliM [K02416]
- GM18_4256: flagellar motor switch protein FliN [K02417]
- GM18_4185: MotA/TolQ/ExbB proton channel [K02556]
- GM18_4184: OmpA/MotB domain protein [K02557]
- GM18_3548: OmpA/MotB domain protein [K02557]
